A KEGG organism pathway
Organism: Aggregatibacter aphrophilus NJ8700 (Prokaryotes > Bacteria > other Gammaproteobacteria > Aggregatibacter)
Derived from the reference map by orthology, which does not show that the pathway is active here.

Genes:
* NT05HA_1309: protein-export membrane protein SecD [K03072]
* NT05HA_1310: protein-export membrane protein SecF [K03074]
* NT05HA_1819: preprotein translocase subunit SecE [K03073]
* NT05HA_1287: protein-export membrane protein [K03075]
* NT05HA_2184: preprotein translocase, SecY subunit [K03076]
* NT05HA_1308: preprotein translocase, YajC subunit [K03210]
* NT05HA_2204: preprotein translocase, SecA subunit [K03070; EC 7.4.2.8]
* NT05HA_1665: cell division protein FtsY [K03110]
* NT05HA_1984: protein-export chaperone SecB [K03071]
* NT05HA_1578: signal recognition particle protein [K03106; EC 3.6.5.4]
* NT05HA_2076: conserved domain protein [K03116]
* NT05HA_2075: sec-independent translocase [K03117]
* NT05HA_2074: twin arginine-targeting protein translocase TatC [K03118]
* NT05HA_2121: Rhs element Vgr protein [K11904]
* NT05HA_0259: Rhs family protein [K11904]
* NT05HA_1820: hemolysin co-regulated protein [K11903]
* NT05HA_1857: type VI secretion lipoprotein, family [K11906]
* NT05HA_1862: type VI secretion protein IcmF [K11891]
* NT05HA_1859: VasF [K11892]
* NT05HA_2123: type VI secretion ATPase, ClpV1 family [K11907]

The pathway described above: Bacterial secretion system - Aggregatibacter aphrophilus NJ8700
KEGG pathway aap03070
Class: Environmental Information Processing > Membrane transport
